One subsystem of AGORA2 Streptococcus oralis ATCC 35037, a genome-scale metabolic model of Streptococcus oralis ATCC 35037, version 2.01: 8 reactions and 12 genes.

reaction | equation | compartment | EC | gene rule | PMID
D-Glutamate hydro-lyase (cyclizing) | D-Glutamate ⇌ 5-Oxo-D-proline + H2O | cytosol | - | HMPREF8579_RS06955 or pheA | -
glutamate racemase | D-Glutamate ⇌ L-glutamate | cytosol | 5.1.1.3 | 655813.4.296.peg | -
L-Alanine Transaminase | 2-Oxoglutarate + L-alanine ⇌ L-glutamate + Pyruvate | cytosol | 2.6.1.2 | 655813.4.853.peg | -
ATP:L-glutamate 1-phosphotransferase | ATP + L-glutamate + H+ ⇌ ADP + L-Glutamyl 1-phosphate | cytosol | - | EL140_RS07995 or HMPREF8579_RS08825 or EL140_RS07935 | -
Glutamine Synthetase | ATP + L-glutamate + Ammonium → ADP + L-glutamine + H+ + phosphate | cytosol | 6.3.1.2 | 655813.4.319_18.peg | -
L-Glutamate:NADP+ oxidoreductase (transaminating) | 2 L-glutamate + NADP+ ⇌ 2-Oxoglutarate + L-glutamine + H+ + NADPH | cytosol | 1.4.1.13 | unknown gene and HMPREF8579_RS07540 | -
glutamate dehydrogenase (NADP) | L-glutamate + H2O + NADP+ ⇌ 2-Oxoglutarate + H+ + NADPH + Ammonium | cytosol | 1.4.1.4 | 655813.4.1511_8.peg | -
Glutamate Decarboxylase | L-glutamate + H+ → 4-Aminobutanoate + CO2 | cytosol | 4.1.1.15 | HMPREF8579_RS05720 or EL140_RS04750 | -

Subsystem: Glutamate metabolism